One subsystem of R_intestinalis_L182 (cumbof/muODE), a genome-scale metabolic model of an organism or community that the file does not name: 87 reactions and 8 genes.

reaction | equation | compartment | EC | gene rule | PMID
L-Leucine:2-oxoglutarate aminotransferase | 2-Oxoglutarate + L-Leucine <=> L-Glutamate + 4MOP | cytosol | 2.6.1.42 | LR027880_1_858 | -
L-Valine:2-oxoglutarate aminotransferase | 2-Oxoglutarate + L-Valine <=> L-Glutamate + 3-Methyl-2-oxobutanoate | cytosol | 2.6.1.42 | LR027880_1_858 | -
L-Isoleucine:2-oxoglutarate aminotransferase | 2-Oxoglutarate + L-Isoleucine <=> L-Glutamate + 3MOP | cytosol | 2.6.1.42 | LR027880_1_858 | -
Dodecanoyl-[acyl-carrier protein]:malonyl-CoA C-acyltransferase(decarboxylating, oxoacyl- and enoyl-reducing) | H+ + NADH + (2E)-Dodecenoyl-[acp] => NAD + Dodecanoyl-ACP | cytosol | 1.3.1.9 | LR027880_1_310 | -
dodecanoyl-[acyl-carrier-protein]:malonyl-[acyl-carrier-protein] C-acyltransferase (decarboxylating) | H+ + Dodecanoyl-ACP + Malonyl-acyl-carrierprotein- => CO2 + 3-oxotetradecanoyl-acp + ACP | cytosol | 2.3.1.179, 2.3.1.41 | LR027880_1_312 or LR027880_1_313 or LR027880_1_316 | -
(3R)-3-Hydroxytetradecanoyl-[acyl-carrier-protein]:NADP+ oxidoreductase | NADP + HMA <=> H+ + NADPH + 3-oxotetradecanoyl-acp | cytosol | 1.1.1.100 | LR027880_1_312 | -
Dodecanoyl-[acyl-carrier-protein] hydrolase | H2O + Dodecanoyl-ACP => H+ + ACP + ddca | cytosol | 3.1.2.21 | LR027880_1_176 or LR027880_1_2298 or LR027880_1_2300 | -
(3R)-3-Hydroxybutanoyl-[acyl-carrier-protein] hydro-lyase | (R)-3-Hydroxybutanoyl-[acyl-carrier protein] => H2O + But-2-enoyl-[acyl-carrier protein] | cytosol | 4.2.1.59 | - | -
Butyryl-[acyl-carrier protein]:malonyl-CoA C-acyltransferase(decarboxylating, oxoacyl- and enoyl-reducing) | H+ + NADH + But-2-enoyl-[acyl-carrier protein] => NAD + Butyryl-ACP | cytosol | 1.3.1.9 | LR027880_1_310 | -
butyryl-[acyl-carrier protein]:malonyl-[acyl-carrier-protein] C-acyltransferase (decarboxylating) | H+ + Butyryl-ACP + Malonyl-acyl-carrierprotein- => CO2 + 3-Oxohexanoyl-[acp] + ACP | cytosol | 2.3.1.179, 2.3.1.41 | LR027880_1_312 or LR027880_1_313 or LR027880_1_316 | -
(3R)-3-Hydroxyhexanoyl-[acyl-carrier-protein]:NADP+ oxidoreductase | NADP + D-3-Hydroxyhexanoyl-[acp] <=> H+ + NADPH + 3-Oxohexanoyl-[acp] | cytosol | 1.1.1.100 | LR027880_1_312 | -
Butyryl-[acyl-carrier protein]:malonyl-CoA C-acyltransferase(decarboxylating, oxoacyl- and enoyl-reducing and thioester-hydrolysing) | H+ + NADPH + But-2-enoyl-[acyl-carrier protein] => NADP + Butyryl-ACP | cytosol | 1.3.1.10, 1.3.1.104, 1.3.1.39 | LR027880_1_310 | -
3-hydroxyacyl-[acyl-carrier-protein] dehydratase (n-C4:0) | (R)-3-Hydroxyacyl-[acyl-carrier protein] <=> H2O + But-2-enoyl-[acyl-carrier protein] | cytosol | 4.2.1.59 | - | -
(3R)-3-Hydroxybutanoyl-[acyl-carrier-protein] hydro-lyase | D-3-Hydroxyhexanoyl-[acp] <=> H2O + (2E)-Hexenoyl-[acp] | cytosol | 2.3.1.85, 2.3.1.86 | LR027880_1_312 | -
Hexanoyl-[acyl-carrier protein]:malonyl-CoA C-acyltransferase(decarboxylating, oxoacyl- and enoyl-reducing) | H+ + NADH + (2E)-Hexenoyl-[acp] => NAD + Hexanoyl-ACP | cytosol | 1.3.1.9 | LR027880_1_310 | -
hexanoyl-[acyl-carrier protein]:malonyl-[acyl-carrier-protein] C-acyltransferase (decarboxylating) | H+ + Hexanoyl-ACP + Malonyl-acyl-carrierprotein- => CO2 + 3-oxooctanoyl-acp + ACP | cytosol | 2.3.1.179, 2.3.1.41 | LR027880_1_312 or LR027880_1_313 or LR027880_1_316 | -
(3R)-3-Hydroxyoctanoyl-[acyl-carrier-protein]:NADP+ oxidoreductase | NADP + (R)-3-Hydroxyoctanoyl-[acyl-carrier protein] <=> H+ + NADPH + 3-oxooctanoyl-acp | cytosol | 1.1.1.100 | LR027880_1_312 | -
Hexanoyl-[acyl-carrier protein]:oxoacyl- and enoyl-reducing and thioester-hydrolysing) | H+ + NADPH + (2E)-Hexenoyl-[acp] => NADP + Hexanoyl-ACP | cytosol | 1.3.1.10, 1.3.1.104, 1.3.1.39 | LR027880_1_310 | -
(3R)-3-Hydroxypalmitoyl-[acyl-carrier-protein] hydro-lyase | R-3-hydroxypalmitoyl-acyl-carrierprotein- <=> H2O + (2E)-Hexadecenoyl-[acp] | cytosol | 2.3.1.85, 2.3.1.86 | LR027880_1_312 | -
Hexadecanoyl-[acyl-carrier protein]:malonyl-CoA C-acyltransferase(decarboxylating, oxoacyl- and enoyl-reducing) | H+ + NADH + (2E)-Hexadecenoyl-[acp] => NAD + hexadecanoyl-acp | cytosol | 1.3.1.9 | LR027880_1_310 | -
Hexadecanoyl-[acyl-carrier protein:malonyl-CoA C-acyltransferase(decarboxylating, oxoacyl- and enoyl-reducing and thioester-hydrolysing) | H+ + NADPH + (2E)-Hexadecenoyl-[acp] => NADP + hexadecanoyl-acp | cytosol | 1.3.1.10, 1.3.1.104, 1.3.1.39 | LR027880_1_310 | -
trans hexadecenoyl-[acp] reductase | H+ + NADH + (2E)-Hexadecenoyl-[acp] => NAD + Palmitoyl-ACP | cytosol | 1.3.1.9 | LR027880_1_310 | -
trans hexadecenoyl-[acp] reductase (NADPH, B-specific) | H+ + NADPH + (2E)-Hexadecenoyl-[acp] <=> NADP + Palmitoyl-ACP | cytosol | 1.3.1.10, 1.3.1.104, 1.3.1.39 | LR027880_1_310 | -
(3R)-3-Hydroxybutanoyl-[acyl-carrier-protein] hydro-lyase | (R)-3-Hydroxyoctanoyl-[acyl-carrier protein] => H2O + (2E)-Octenoyl-[acp] | cytosol | 2.3.1.85, 2.3.1.86 | LR027880_1_312 | -
Octanoyl-[acyl-carrier protein]:malonyl-CoA C-acyltransferase(decarboxylating, oxoacyl- and enoyl-reducing) | H+ + NADH + (2E)-Octenoyl-[acp] => NAD + Octanoyl-ACP | cytosol | 1.3.1.9 | LR027880_1_310 | -
Octanoyl-[acyl-carrier protein]:malonyl-[acyl-carrier-protein] C-acyltransferase (decarboxylating) | H+ + Octanoyl-ACP + Malonyl-acyl-carrierprotein- => CO2 + 3-oxodecanoyl-acp + ACP | cytosol | 2.3.1.179, 2.3.1.41 | LR027880_1_312 or LR027880_1_313 or LR027880_1_316 | -
(3R)-3-Hydroxydecanoyl-[acyl-carrier-protein]:NADP+ oxidoreductase | H+ + NADPH + 3-oxodecanoyl-acp => NADP + (R)-3-Hydroxydecanoyl-[acyl-carrier protein] | cytosol | 1.1.1.100 | LR027880_1_312 | -
(3R)-3-Hydroxybutanoyl-[acyl-carrier-protein] hydro-lyase | (R)-3-Hydroxydecanoyl-[acyl-carrier protein] <=> H2O + (2E)-Decenoyl-[acp] | cytosol | 2.3.1.85, 2.3.1.86 | LR027880_1_312 | -
Decanoyl-[acyl-carrier protein]:malonyl-CoA C-acyltransferase(decarboxylating, oxoacyl- and enoyl-reducing) | H+ + NADH + (2E)-Decenoyl-[acp] => NAD + Decanoyl-ACP | cytosol | 1.3.1.9 | LR027880_1_310 | -
Decanoyl-[acyl-carrier protein]:malonyl-[acyl-carrier-protein] C-acyltransferase (decarboxylating) | H+ + Decanoyl-ACP + Malonyl-acyl-carrierprotein- => CO2 + 3-oxododecanoyl-acp + ACP | cytosol | 2.3.1.179, 2.3.1.41 | LR027880_1_312 or LR027880_1_313 or LR027880_1_316 | -
(3R)-3-Hydroxydodecanoyl-[acyl-carrier-protein]:NADP+ oxidoreductase | NADP + D-3-Hydroxydodecanoyl-[acp] <=> H+ + NADPH + 3-oxododecanoyl-acp | cytosol | 1.1.1.100 | LR027880_1_312 | -
fatty-acyl-ACP hydrolase | H2O + Decanoyl-ACP => H+ + ACP + Decanoate | cytosol | 3.1.2.14 | - | -
Decanoyl-[acyl-carrier protein]:malonyl-CoA C-acyltransferase(decarboxylating, oxoacyl- and enoyl-reducing and thioester-hydrolysing) | H+ + NADPH + (2E)-Decenoyl-[acp] => NADP + Decanoyl-ACP | cytosol | 1.3.1.10, 1.3.1.104, 1.3.1.39 | LR027880_1_310 | -
fatty-acyl-ACP hydrolase | H2O + Octanoyl-ACP => H+ + ACP + octanoate | cytosol | 3.1.2.14 | - | -
Octanoyl-[acyl-carrier protein]:malonyl-CoA C-acyltransferase(decarboxylating, oxoacyl- and enoyl-reducing and thioester-hydrolysing) | H+ + NADPH + (2E)-Octenoyl-[acp] => NADP + Octanoyl-ACP | cytosol | 1.3.1.10, 1.3.1.104, 1.3.1.39 | LR027880_1_310 | -
(3R)-3-Hydroxypalmitoyl-[acyl-carrier-protein] hydro-lyase | HMA <=> H2O + (2E)-Tetradecenoyl-[acp] | cytosol | 2.3.1.85, 2.3.1.86 | LR027880_1_312 | -
Tetradecanoyl-[acyl-carrier protein]:malonyl-CoA C-acyltransferase(decarboxylating, oxoacyl- and enoyl-reducing) | H+ + NADH + (2E)-Tetradecenoyl-[acp] => NAD + Myristoyl-ACP | cytosol | 1.3.1.9 | LR027880_1_310 | -
Tetradecanoyl-[acyl-carrier protein]:malonyl-[acyl-carrier-protein] C-acyltransferase (decarboxylating) | H+ + Myristoyl-ACP + Malonyl-acyl-carrierprotein- => CO2 + 3-oxohexadecanoyl-acp + ACP | cytosol | 2.3.1.179, 2.3.1.41 | LR027880_1_312 or LR027880_1_313 or LR027880_1_316 | -
(3R)-3-Hydroxypalmitoyl-[acyl-carrier-protein]:NADP+ oxidoreductase | NADP + R-3-hydroxypalmitoyl-acyl-carrierprotein- <=> H+ + NADPH + 3-oxohexadecanoyl-acp | cytosol | 1.1.1.100 | LR027880_1_312 | -
fatty-acyl-ACP hydrolase | H2O + Myristoyl-ACP => H+ + ACP + Myristic acid | cytosol | 3.1.2.14 | - | -
Tetradecanoyl-[acyl-carrier protein]:malonyl-CoA C-acyltransferase(decarboxylating, oxoacyl- and enoyl-reducing and thioester-hydrolysing) | H+ + NADPH + (2E)-Tetradecenoyl-[acp] => NADP + Myristoyl-ACP | cytosol | 1.3.1.10, 1.3.1.104, 1.3.1.39 | LR027880_1_310 | -
(3R)-3-Hydroxybutanoyl-[acyl-carrier protein]:NADP+ oxidoreductase | NADP + (R)-3-Hydroxybutanoyl-[acyl-carrier protein] <=> H+ + NADPH + Acetoacetyl-ACP | cytosol | 1.1.1.100 | LR027880_1_312 | -
Acyl-[acyl-carrier-protein]:malonyl-[acyl-carrier-protein] C-acyltransferase (decarboxylating) | H+ + Malonyl-acyl-carrierprotein- + Acetyl-ACP => CO2 + Acetoacetyl-ACP + ACP | cytosol | 2.3.1.179, 2.3.1.41 | LR027880_1_312 or LR027880_1_313 or LR027880_1_316 | -
Dodecanoyl-[acyl-carrier protein]: malonyl-CoA C-acyltransferase(decarboxylating, oxoacyl- and enoyl-reducing and thioester-hydrolysing) | H+ + NADPH + (2E)-Dodecenoyl-[acp] => NADP + Dodecanoyl-ACP | cytosol | 1.3.1.10, 1.3.1.104, 1.3.1.39 | LR027880_1_310 | -
4-methyl-3-oxo-hexanoyl-ACP:NADP+ oxidoreductase | H+ + NADPH + 4-methyl-3-oxo-hexanoyl-ACP <=> NADP + 4-methyl-3-hydroxy-hexanoyl-ACP | cytosol | 1.1.1.100 | LR027880_1_312 | -
6-methyl-3-oxo-octanoyl-ACP:NADP+ oxidoreductase | H+ + NADPH + 6-methyl-3-oxo-octanoyl-ACP <=> NADP + 6-methyl-3-hydroxy-octanoyl-ACP | cytosol | 1.1.1.100 | LR027880_1_312 | -
8-methyl-3-oxo-decanoyl-ACP:NADP+ oxidoreductase | H+ + NADPH + 8-methyl-3-oxo-decanoyl-ACP <=> NADP + 8-methyl-3-hydroxy-decanoyl-ACP | cytosol | 1.1.1.100 | LR027880_1_312 | -
10-methyl-3-oxo-dodecanoyl-ACP:NADP+ oxidoreductase | H+ + NADPH + 10-methyl-3-oxo-dodecanoyl-ACP <=> NADP + 10-methyl-3-hydroxy-dodecanoyl-ACP | cytosol | 1.1.1.100 | LR027880_1_312 | -
12-methyl-3-oxo-tetra-decanoyl-ACP:NADP+ oxidoreductase | H+ + NADPH + 12-methyl-3-oxo-tetra-decanoyl-ACP <=> NADP + 12-methyl-3-hydroxy-tetra-decanoyl-ACP | cytosol | 1.1.1.100 | LR027880_1_312 | -
14-methyl-3-oxo-hexa-decanoyl-ACP:NADP+ oxidoreductase | H+ + NADPH + 14-methyl-3-oxo-hexa-decanoyl-ACP <=> NADP + 14-methyl-3-hydroxy-hexa-decanoyl-ACP | cytosol | 1.1.1.100 | LR027880_1_312 | -
5-methyl-3-oxo-hexanoyl-ACP:NADP+ oxidoreductase | H+ + NADPH + 5-methyl-3-oxo-hexanoyl-ACP <=> NADP + 5-methyl-3-hydroxy-hexanoyl-ACP | cytosol | 1.1.1.100 | LR027880_1_312 | -
7-methyl-3-oxo-octanoyl-ACP:NADP+ oxidoreductase | H+ + NADPH + 7-methyl-3-oxo-octanoyl-ACP <=> NADP + 7-methyl-3-hydroxy-octanoyl-ACP | cytosol | 1.1.1.100 | LR027880_1_312 | -
9-methyl-3-oxo-decanoyl-ACP:NADP+ oxidoreductase | H+ + NADPH + 9-methyl-3-oxo-decanoyl-ACP <=> NADP + 9-methyl-3-hydroxy-decanoyl-ACP | cytosol | 1.1.1.100 | LR027880_1_312 | -
11-methyl-3-oxo-dodecanoyl-ACP:NADP+ oxidoreductase | H+ + NADPH + 11-methyl-3-oxo-dodecanoyl-ACP <=> NADP + 11-methyl-3-hydroxy-dodecanoyl-ACP | cytosol | 1.1.1.100 | LR027880_1_312 | -
13-methyl-3-oxo-tetra-decanoyl-ACP:NADP+ oxidoreductase | H+ + NADPH + 13-methyl-3-oxo-tetra-decanoyl-ACP <=> NADP + 13-methyl-3-hydroxy-tetra-decanoyl-ACP | cytosol | 1.1.1.100 | LR027880_1_312 | -
15-methyl-3-oxo-hexa-decanoyl-ACP:NADP+ oxidoreductase | H+ + NADPH + 15-methyl-3-oxo-hexa-decanoyl-ACP <=> NADP + 15-methyl-3-hydroxy-hexa-decanoyl-ACP | cytosol | 1.1.1.100 | LR027880_1_312 | -
4-methyl-3-oxo-pentanoyl-ACP:NADP+ oxidoreductase | H+ + NADPH + 4-methyl-3-oxo-pentanoyl-ACP <=> NADP + 4-methyl-3-hydroxy-pentanoyl-ACP | cytosol | 1.1.1.100 | LR027880_1_312 | -
6-methyl-3-oxo-heptanoyl-ACP:NADP+ oxidoreductase | H+ + NADPH + 6-methyl-3-oxo-heptanoyl-ACP <=> NADP + 6-methyl-3-hydroxy-heptanoyl-ACP | cytosol | 1.1.1.100 | LR027880_1_312 | -
8-methyl-3-oxo-nonanoyl-ACP:NADP+ oxidoreductase | H+ + NADPH + 8-methyl-3-oxo-nonanoyl-ACP <=> NADP + 8-methyl-3-hydroxy-nonanoyl-ACP | cytosol | 1.1.1.100 | LR027880_1_312 | -
10-methyl-3-oxo-undecanoyl-ACP:NADP+ oxidoreductase | H+ + NADPH + 10-methyl-3-oxo-undecanoyl-ACP <=> NADP + 10-methyl-3-hydroxy-undecanoyl-ACP | cytosol | 1.1.1.100 | LR027880_1_312 | -
12-methyl-3-oxo-tridecanoyl-ACP:NADP+ oxidoreductase | H+ + NADPH + 12-methyl-3-oxo-tridecanoyl-ACP <=> NADP + 12-methyl-3-hydroxy-tridecanoyl-ACP | cytosol | 1.1.1.100 | LR027880_1_312 | -
14-methyl-3-oxo-pentadecanoyl-ACP:NADP+ oxidoreductase | H+ + NADPH + 14-methyl-3-oxo-pentadecanoyl-ACP <=> NADP + 14-methyl-3-hydroxy-pentadecanoyl-ACP | cytosol | 1.1.1.100 | LR027880_1_312 | -
3-Hydroxyoctodecanoyl-ACP:NADP+ oxidoreductase | H+ + NADPH + 3-Oxooctodecanoyl-ACP <=> NADP + 3-Hydroxyoctodecanoyl-ACP | cytosol | 1.1.1.100 | LR027880_1_312 | -
acyl-[acyl-carrier-protein]:NAD+ oxidoreductase | H+ + NADH + trans-2,3-Dehydroacyl-[acyl-carrier protein] => NAD + Acyl-[acyl-carrier protein] | cytosol | 1.3.1.9 | LR027880_1_310 | -
Acyl-[acyl-carrier protein]:NADP+ oxidoreductase (A-specific) | H+ + NADPH + trans-2,3-Dehydroacyl-[acyl-carrier protein] => NADP + Acyl-[acyl-carrier protein] | cytosol | 1.3.1.10, 1.3.1.104, 1.3.1.39 | LR027880_1_310 | -
(3R)-3-Hydroxypalmitoyl-[acyl-carrier protein] hydro-lyase | R-3-hydroxypalmitoyl-acyl-carrierprotein- <=> H2O + 2-Hexadecenoyl-[acyl-carrier protein] | cytosol | 4.2.1.59 | - | -
rxn07579 | H+ + NADH + (2E)-Octadecenoyl-[acp] => NAD + Stearoyl-[acyl-carrier protein] | cytosol | 1.3.1.9 | LR027880_1_310 | -
RXN-9548 | H2O + Stearoyl-[acyl-carrier protein] => H+ + ACP + ocdca | cytosol | 3.1.2.14 | - | -
3-oxoacyl-[acyl-carrier-protein] reductase (n-C12:1) | H+ + NADPH + 3-oxo-cis-dodec-5-enoyl-[acyl-carrier protein] <=> NADP + (R)-3-hydroxy-cis-dodec-5-enoyl-[acyl-carrier protein] | cytosol | 1.1.1.100 | LR027880_1_312 | -
3-hydroxyacyl-[acyl-carrier-protein] dehydratase (n-C12:1) | (R)-3-hydroxy-cis-dodec-5-enoyl-[acyl-carrier protein] => H2O + trans-3-cis-5-dodecenoyl-[acyl-carrier protein] | cytosol | 4.2.1.59 | - | -
enoyl-[acyl-carrier-protein] reductase (NADH) (n-C12:1) | H+ + NADH + trans-3-cis-5-dodecenoyl-[acyl-carrier protein] <=> NAD + cis-dodec-5-enoyl-[acyl-carrier protein] | cytosol | 1.3.1.9 | LR027880_1_310 | -
enoyl-[acyl-carrier-protein] reductase (NADPH) (n-C12:1) | H+ + NADPH + trans-3-cis-5-dodecenoyl-[acyl-carrier protein] <=> NADP + cis-dodec-5-enoyl-[acyl-carrier protein] | cytosol | 1.3.1.10, 1.3.1.104, 1.3.1.39 | LR027880_1_310 | -
3-oxoacyl-[acyl-carrier-protein] reductase (n-C14:1) | H+ + NADPH + 3-oxo-cis-myristol-7-eoyl-[acyl-carrier protein] <=> NADP + (R)-3-hydroxy-cis-myristol-7-eoyl-[acyl-carrier protein] | cytosol | 1.1.1.100 | LR027880_1_312 | -
3-hydroxyacyl-[acyl-carrier-protein] dehydratase (n-C14:1) | (R)-3-hydroxy-cis-myristol-7-eoyl-[acyl-carrier protein] => H2O + trans-3-cis-7-myristoleoyl-[acyl-carrier protein] | cytosol | 4.2.1.59 | - | -
enoyl-[acyl-carrier-protein] reductase (NADH) (n-C14:1) | H+ + NADH + trans-3-cis-7-myristoleoyl-[acyl-carrier protein] <=> NAD + Tetradecenoyl-ACP | cytosol | 1.3.1.9 | LR027880_1_310 | -
enoyl-[acyl-carrier-protein] reductase (NADPH) (n-C14:1) | H+ + NADPH + trans-3-cis-7-myristoleoyl-[acyl-carrier protein] <=> NADP + Tetradecenoyl-ACP | cytosol | 1.3.1.10, 1.3.1.104, 1.3.1.39 | LR027880_1_310 | -
3-oxoacyl-[acyl-carrier-protein] reductase (n-C16:1) | H+ + NADPH + 3-oxo-cis-palm-9-eoyl-[acyl-carrier protein] <=> NADP + (R)-3-hydroxy-cis-palm-9-eoyl-[acyl-carrier protein] | cytosol | 1.1.1.100 | LR027880_1_312 | -
3-hydroxyacyl-[acyl-carrier-protein] dehydratase (n-C16:1) | (R)-3-hydroxy-cis-palm-9-eoyl-[acyl-carrier protein] => H2O + trans-3-cis-9-palmitoleoyl-[acyl-carrier protein] | cytosol | 4.2.1.59 | - | -
enoyl-[acyl-carrier-protein] reductase (NADH) (n-C16:1) | H+ + NADH + trans-3-cis-9-palmitoleoyl-[acyl-carrier protein] <=> NAD + Hexadecenoyl-ACP | cytosol | 1.3.1.9 | LR027880_1_310 | -
enoyl-[acyl-carrier-protein] reductase (NADPH) (n-C16:1) | H+ + NADPH + trans-3-cis-9-palmitoleoyl-[acyl-carrier protein] <=> NADP + Hexadecenoyl-ACP | cytosol | 1.3.1.10, 1.3.1.104, 1.3.1.39 | LR027880_1_310 | -
3-oxoacyl-[acyl-carrier-protein] reductase (n-C18:0) | H+ + NADPH + 3-Oxooctadecanoyl-[acyl-carrier protein] <=> NADP + R-3-Hydroxyoctadecanoyl-acyl-carrierprotein- | cytosol | 1.1.1.100 | LR027880_1_312 | -
3-hydroxyacyl-[acyl-carrier-protein] dehydratase (n-C18:0) | R-3-Hydroxyoctadecanoyl-acyl-carrierprotein- => H2O + trans-octadec-2-enoyl-[acyl-carrier protein] | cytosol | 4.2.1.59 | - | -
3-oxoacyl-[acyl-carrier-protein] reductase (n-C18:1) | H+ + NADPH + 3-oxo-cis-vacc-11-enoyl-[acyl-carrier protein] <=> NADP + (R)-3-hydroxy-cis-vacc-11-enoyl-[acyl-carrier protein] | cytosol | 1.1.1.100 | LR027880_1_312 | -
3-hydroxyacyl-[acyl-carrier-protein] dehydratase (n-C18:1) | (R)-3-hydroxy-cis-vacc-11-enoyl-[acyl-carrier protein] => H2O + trans-3-cis-11-vacceoyl-[acyl-carrier protein] | cytosol | 4.2.1.59 | - | -
enoyl-[acyl-carrier-protein] reductase (NADH) (n-C18:1) | H+ + NADH + trans-3-cis-11-vacceoyl-[acyl-carrier protein] <=> NAD + Octadecenoyl-ACP | cytosol | 1.3.1.9 | LR027880_1_310 | -
enoyl-[acyl-carrier-protein] reductase (NADPH) (n-C18:1) | H+ + NADPH + trans-3-cis-11-vacceoyl-[acyl-carrier protein] <=> NADP + Octadecenoyl-ACP | cytosol | 1.3.1.10, 1.3.1.104, 1.3.1.39 | LR027880_1_310 | -
fatty-acyl-ACP hydrolase | H2O + Octadecanoyl-ACP => H+ + ACP + ocdca | cytosol | 3.1.2.14 | - | -

Subsystem: even iso-branched-chain fatty acid biosynthesis